Gut microbiome atlas model msp_0169: Phenylalanine, tyrosine and tryptophan biosynthesis
Organism: Roseburia sp. CAG:197 (metagenomic species pangenome msp_0169)
18 reactions.
The model file names no subsystems; reactions are grouped by the subsystem or pathway that their identifiers have in BiGG, VMH, KEGG or MetaCyc, so a group may be only a fragment of its pathway.

- L-Serine + indol => H2O + L-Tryptophan in the cytosol. L-Serine hydro-lyase (adding indoleglycerol-phosphate) (EC 4.2.1.20), no gene assigned.
- H+ + Pretyrosine => H2O + CO2 + L-Phenylalanine in the cytosol. L-Arogenate hydro-lyase (decarboxylating) (EC 4.2.1.51, 4.2.1.91), no gene assigned.
- H2O + Phosphoenolpyruvate + D-Erythrose4-phosphate => Phosphate + H+ + DAHP in the cytosol. Phosphoenolpyruvate:D-erythrose-4-phosphate (EC 2.5.1.54, 4.1.2.15), no gene assigned.
- DAHP => Phosphate + H+ + 5-Dehydroquinate in the cytosol. 2-Dehydro-3-deoxy-D-arabino-heptonate 7-phosphate phosphate-lyase (EC 4.2.3.4, 4.6.1.3), no gene assigned.
- 5-Dehydroquinate => H2O + 3-Dehydroshikimate in the cytosol. 3-Dehydroquinate hydro-lyase (EC 4.2.1.10), no gene assigned.
- NADP + Shikimate <=> NADPH + H+ + 3-Dehydroshikimate in the cytosol. Shikimate:NADP+ 5-oxidoreductase (EC 1.1.1.25, 1.1.1.282), no gene assigned.
- Glyceraldehyde3-phosphate + indol => Indoleglycerol phosphate in the cytosol. (1S,2R)-1-C-(indol-3-yl)glycerol 3-phosphate (EC 4.1.2.8, 4.2.1.20), no gene assigned.
- ATP + Shikimate => ADP + 3-phosphoshikimate in the cytosol. ATP:shikimate 3-phosphotransferase (EC 2.7.1.71), no gene assigned.
- Phosphoenolpyruvate + 3-phosphoshikimate <=> Phosphate + H+ + 5-O--1-Carboxyvinyl-3-phosphoshikimate in the cytosol. Phosphoenolpyruvate:3-phosphoshikimate (EC 2.5.1.19), no gene assigned.
- 5-O--1-Carboxyvinyl-3-phosphoshikimate => Phosphate + H+ + Chorismate in the cytosol. 5-O-(1-Carboxyvinyl)-3-phosphoshikimate phosphate-lyase (EC 4.2.3.5), no gene assigned.
- NH3 + Chorismate => H2O + Pyruvate + H+ + Anthranilate in the cytosol. Chorismate pyruvate-lyase (amino-accepting) (EC 4.1.3.27), no gene assigned.
- Anthranilate + PRPP => PPi + N-5-phosphoribosyl-anthranilate in the cytosol. N-(5-Phospho-D-ribosyl)anthranilate:pyrophosphate (EC 2.4.2.18), no gene assigned.
- N-5-phosphoribosyl-anthranilate <=> 1-(2-carboxyphenylamino)-1-deoxyribulose 5-phosphate in the cytosol. N-(5-Phospho-beta-D-ribosyl)anthranilate ketol-isomerase (EC 5.3.1.24), no gene assigned.
- H+ + 1-(2-carboxyphenylamino)-1-deoxyribulose 5-phosphate => H2O + CO2 + Indoleglycerol phosphate in the cytosol. 1-(2-Carboxyphenylamino)-1-deoxy-D-ribulose-5-phosphate (EC 4.1.1.48), no gene assigned.
- L-Glutamine + Chorismate => Pyruvate + L-Glutamate + H+ + Anthranilate in the cytosol. Chorismate pyruvate-lyase (amino-accepting) (EC 4.1.3.27), no gene assigned.
- Chorismate => Prephenate in the cytosol. Chorismate pyruvatemutase (EC 5.4.99.5), no gene assigned.
- H+ + Prephenate => H2O + CO2 + Phenylpyruvate in the cytosol. Prephenate hydro-lyase (decarboxylating) (EC 4.2.1.51, 4.2.1.91), no gene assigned.
- NAD + Prephenate => NADH + CO2 + p-hydroxyphenylpyruvate in the cytosol. Prephenate:NAD+ oxidoreductase(decarboxylating) (EC 1.3.1.12, 1.3.1.43, 1.3.1.52), no gene assigned.